Anaplerotic Reactions in an organism or community that the file does not name
Subsystem of SRR9220351.asm1 (Gibbons-Lab/2021_microbiome_course_data), a genome-scale metabolic model of an organism or community that the file does not name. It holds 4 reactions and 3 genes.
The model file names no subsystems; reactions are grouped by the subsystem or pathway that their identifiers have in BiGG, VMH, KEGG or MetaCyc, so a group may be only a fragment of its pathway.

reaction | equation | compartment | EC | gene rule | PMID
ME1: Malic enzyme (NAD) | L-Malate + Nicotinamide adenine dinucleotide => CO2 + Nicotinamide adenine dinucleotide - reduced + Pyruvate | cytosol | 1.1.1.38, 1.1.1.39 | k141_106_67 | -
ME2: Malic enzyme (NADP) | L-Malate + Nicotinamide adenine dinucleotide phosphate => CO2 + Nicotinamide adenine dinucleotide phosphate - reduced + Pyruvate | cytosol | 1.1.1.40 | k141_106_67 or k141_149_7 | -
PPA: Inorganic diphosphatase | H2O + Diphosphate => H+ + 2 Phosphate | cytosol | 3.6.1.1 | k141_31_40 | -
PPA2: Inorganic triphosphatase | H2O + Inorganic triphosphate => H+ + Phosphate + Diphosphate | cytosol | 3.6.1.25 | k141_31_40 | -